Glucosinolate biosynthesis in Shigella flexneri serotype X (strain 2002017)
Subsystem of Path2Models BMID000000142334, a genome-scale metabolic model of Shigella flexneri serotype X (strain 2002017). It holds 3 reactions and 2 genes.
The model assigns no subsystems; reactions are grouped by the KEGG pathway of their KEGG reaction, so a group may be only a fragment of its pathway. Arrows are two-way because the pipeline did not curate directions.

reaction | equation | compartment | EC | gene rule | PMID
L-Valine:2-oxoglutarate aminotransferase | 3-methyl-2-oxobutanoate + L-glutamate <=> L-valine zwitterion + 2-oxoglutarate | intracellular | 2.6.1.42, 2.6.1.6 | SFxv_4191 or SFxv_2611 | -
L-Isoleucine:2-oxoglutarate aminotransferase | 2-oxoglutarate + L-isoleucine zwitterion <=> (S)-3-methyl-2-oxovalerate + L-glutamate | intracellular | 2.6.1.42, 2.6.1.67 | SFxv_4191 | -
L-Leucine:2-oxoglutarate aminotransferase | 4-methyl-2-oxopentanoate + L-glutamate <=> L-leucine zwitterion + 2-oxoglutarate | intracellular | 2.6.1.42, 2.6.1.6, 2.6.1.67 | SFxv_4191 | -